100134.0 (lanl/friendlyNets), a genome-scale metabolic model of Anaerocolumna xylanovorans: subsystems with one or two reactions
The model file names no subsystems; reactions are grouped by the subsystem or pathway that their identifiers have in BiGG, VMH, KEGG or MetaCyc, so a group may be only a fragment of its pathway.

1. Isochorismate pyruvate-hydrolase, EC 3.3.2.1
   H2O + Isochorismate -> Pyruvate + 2,3-Dihydroxy-2,3-dihydrobenzoate  (cytosol)
   Genes: SHO52299.1 or SHO51196.1 or SHO52938.1 or SHO43898.1
2. 2,3-dihydro-2,3-dihydroxybenzoate:NAD+ oxidoreductase, EC 1.3.1.28
   NAD + 2,3-Dihydroxy-2,3-dihydrobenzoate -> NADH + 2,3-Dihydroxybenzoate + H+  (cytosol)
   Genes: SHO52305.1
Subsystem: Biosynthesis of siderophore group nonribosomal peptides

1. (S)-3-Hydroxybutanoyl-CoA:NADP+ oxidoreductase, EC 1.1.1.157
   NADP + (S)-3-Hydroxybutyryl-CoA <-> NADPH + Acetoacetyl-CoA + H+  (cytosol)
   Genes: SHO53321.1
2. 4-Carboxymuconolactone carboxy-lyase, EC 4.1.1.44
   4-Carboxymuconolactone + H+ -> 3-oxoadipate-enol-lactone + CO2  (cytosol)
   Genes: SHO45247.1
Subsystem: Benzoate degradation

1. S-ribosylhomocysteine lyase, EC 4.4.1.21
   S-Ribosylhomocysteine -> Homocysteine + 4-5-dihydroxy-2-3-pentanedione  (cytosol)
   Genes: SHO51227.1
Subsystem: S-adenosyl-L-methionine cycle I

1. diphosphate phosphohydrolase, EC 3.6.1.1
   H2O + PPi -> 2 Phosphate + H+  (cytosol)
   Genes: SHO53027.1
Subsystem: (aminomethyl)phosphonate degradation

1. ATP:acetate phosphotransferase, EC 2.7.2.1, 2.7.2.15
   ATP + Acetate <-> Acetylphosphate + ADP  (cytosol)
   Genes: SHO50306.1
2. acetyl-CoA:phosphate acetyltransferase, EC 2.3.1.8
   Phosphate + Acetyl-CoA <-> CoA + Acetylphosphate  (cytosol)
   Genes: SHO50307.1
Subsystem: Taurine and hypotaurine metabolism

1. 2-deoxy-D-gluconate 3-dehydrogenase, EC 1.1.1.125
   2-Deoxy-D-gluconate + NAD <-> 3-Dehydro-2-deoxy-D-gluconate + NADH + H+  (cytosol)
   Genes: SHO47276.1
Subsystem: 2-deoxy-D-glucose 6-phosphate degradation

1. Spermidine acetyltransferase, EC 2.3.1.57
   Spermidine + Acetyl-CoA -> N1-Acetylspermidine + CoA + H+  (cytosol)
   Genes: SHO43239.1
Subsystem: spermine and spermidine degradation I

1. acetaldehyde:NAD+ oxidoreductase (CoA-acetylating), EC 1.2.1.10
   Acetaldehyde + NAD + CoA <-> NADH + Acetyl-CoA + H+  (cytosol)
   Genes: SHO54257.1 or SHO49152.1 or SHO45331.1 or SHO54257.1 or SHO49460.1
2. L-Phenylalanine:2-oxoglutarate aminotransferase, EC 2.6.1.1, 2.6.1.5, 2.6.1.57
   2-Oxoglutarate + L-Phenylalanine <-> L-Glutamate + Phenylpyruvate  (cytosol)
   Genes: SHO49735.1 or SHO46968.1 or SHO52136.1 or SHO48282.1 or (SHO43306.1 and (SHO52135.1 or SHO43306.1)) or SHO52136.1
Subsystem: Phenylalanine metabolism

1. Acetyl-CoA:acetyl-CoA C-acetyltransferase, EC 2.3.1.9
   2 Acetyl-CoA <-> CoA + Acetoacetyl-CoA  (cytosol)
   Genes: SHO53322.1 or SHO53322.1
Subsystem: Fatty Acid Degradation

1. UDP-N-acetyl-D-mannosamine:N-acetyl-beta-D-glucosaminyldiphosphoundecaprenol beta-1,4-N-acetylmannosaminyltransferase, EC 2.4.1.187
   UDP-N-acetyl-D-mannosamine + Undecaprenyl diphospho N-acetyl-glucosamine <-> N-Acetyl-beta-D-mannosaminyl-1,4-N-acetyl-D- glucosaminyldiphosphoundecaprenol + UDP  (cytosol)
   Genes: SHO49516.1
Subsystem: poly(ribitol phosphate) wall teichoic acid biosynthesis I (B. subtilis)

1. Estrone 3-sulfate sulfohydrolase, EC 3.1.6.1, 3.1.6.2
   Estrone 3-sulfate + H2O <-> Estrone + Sulfate + H+  (cytosol)
   Genes: SHO48404.1
Subsystem: Steroid hormone biosynthesis

1. AMP,sulfite:acceptor oxidoreductase (adenosine-5'-phosphosulfate-forming), EC 1.8.99.2
   FADH2 + APS -> FAD + AMP + 2 H+ + Sulfite  (cytosol)
   Genes: SHO53961.1 and SHO53960.1
2. adenosine 3',5'-bisphosphate,sulfite:oxidized-thioredoxin oxidoreductase (3'-phosphoadenosine-5'-phosphosulfate -forming), EC 1.8.4.8
   3-phosphoadenylylsulfate + trdrd -> Adenosine 3-5-bisphosphate + H+ + Sulfite + trdox  (cytosol)
   Genes: SHO47626.1 or SHO54242.1 or SHO47712.1 or SHO51777.1
Subsystem: Sulfur metabolism

1. L-Aspartate-4-semialdehyde hydro-lyase (adding pyruvate and cyclizing), EC 4.2.1.52
   L-Aspartate4-semialdehyde + Pyruvate -> Dihydrodipicolinate + 2 H2O + H+  (cytosol)
   Genes: SHO50528.1 or SHO44467.1
Subsystem: L-lysine biosynthesis I

1. ATP:lipoate adenylyltransferase, EC 2.7.7.63
   Lipoate + ATP -> Lipoyl-AMP + PPi  (cytosol)
   Genes: SHO47119.1 or SHO44923.1
2. ATP:lipoate adenylyltransferase, EC 2.7.7.63
   (R)-Lipoic acid + ATP -> PPi + Lipoyl-AMP  (cytosol)
   Genes: SHO47119.1 or SHO44923.1
Subsystem: Lipoic acid metabolism

1. Superoxide:superoxide oxidoreductase, EC 1.15.1.1
   O2 + H2O2 -> 2 O2- + 2 H+  (cytosol)
   Genes: SHO46144.1 or SHO54009.1 or SHO46144.1
Subsystem: superoxide radicals degradation

1. rxn11510, EC 2.7.1.-, 2.7.1.218
   fructoselysine + ATP -> Fructoselysine 6-phosphate + ADP  (cytosol)
   Genes: SHO44246.1 or SHO43827.1
Subsystem: fructoselysine and psicoselysine degradation

1. Butanoyl-CoA:acetoacetate CoA-transferase, EC 2.8.3.9
   Acetoacetate + Butyryl-CoA <-> Butyrate + Acetoacetyl-CoA  (cytosol)
   Genes: SHO53320.1
2. 6-Amino-2-oxohexanoate cyclation
   2-Oxo-6-aminocaproate -> delta1-Piperideine-2-carboxylate + H2O + H+  (cytosol)
Subsystem: Lysine degradation

1. Farnesyl diphosphate:Isopentenyl diphosphate farnesyl cistransferase, EC 2.5.1.-
   Farnesyldiphosphate + Isopentenyldiphosphate -> trans,trans,cis-Geranylgeranyl diphosphate + PPi + H+  (cytosol)
   Genes: SHO51557.1 or SHO50269.1
Subsystem: rubber biosynthesis

1. Phosphoenolpyruvate:glycerone phosphotransferase, EC 2.7.1.121
   Phosphoenolpyruvate + Glycerone <-> Pyruvate + Glycerone-phosphate  (cytosol)
   Genes: SHO53231.1 or SHO45277.1 or SHO48829.1 or SHO47312.1 or SHO52157.1 or SHO45299.1 or SHO50003.1 or SHO50592.1
Subsystem: glycerol degradation V

1. L-cysteinylglycine dipeptidase, EC 3.4.11.1, 3.4.11.2, 3.4.11.23
   H2O + Cys-Gly <-> Glycine + L-Cysteine  (cytosol)
   Genes: SHO53214.1 or SHO48549.1 or SHO46706.1
2. Glutathione:hydrogen-peroxide oxidoreductase, EC 1.11.1.9
   2 GSH + H2O2 -> Oxidized glutathione + 2 H2O  (cytosol)
   Genes: SHO44788.1 or SHO44816.1
Subsystem: Glutathione metabolism

1. S-adenosyl-L-methionine:uroporphyrinogen-III C-methyltransferase, EC 2.1.1.107
   UroporphyrinogenIII + S-Adenosyl-L-methionine <-> Precorrin 1 + S-Adenosyl-homocysteine + H+  (cytosol)
   Genes: SHO47694.1
2. S-adenosyl-L-methionine:precorrin-1 C-methyltransferase, EC 2.1.1.107
   S-Adenosyl-L-methionine + Precorrin 1 <-> Precorrin 2 + S-Adenosyl-homocysteine  (cytosol)
   Genes: SHO47694.1
Subsystem: adenosylcobalamin biosynthesis II (aerobic)

1. alanine racemase, EC 5.1.1.1
   L-Alanine <-> D-Alanine  (cytosol)
   Genes: SHO51096.1 or SHO44342.1 or SHO44344.1
2. D-AlanineD-Alanine ligase (ADP-forming), EC 6.3.2.4
   ATP + 2 D-Alanine -> ADP + Phosphate + H+ + Ala-Ala  (cytosol)
   Genes: SHO54105.1 or SHO52952.1
Subsystem: D-Alanine metabolism

1. D-lactate dehydrogenase, EC 1.1.-.-, 1.1.2.4, 1.1.5.-
   D-Lactate + Ubiquinone-8 -> Pyruvate + Ubiquinol-8  (cytosol)
   Genes: SHO51834.1 or SHO48714.1 or SHO44374.1 or SHO46971.1
Subsystem: superpathway of methylglyoxal degradation

1. acetyl-CoA:acetoin O-acetyltransferase, EC 2.3.1.190
   ACTN + NAD + CoA <-> NADH + Acetyl-CoA + H+ + Acetaldehyde  (cytosol)
   Genes: SHO47121.1 or SHO47121.1
Subsystem: acetoin degradation

1. geranylgeranyl-diphosphate:isopentenyl-diphosphate transtransferase, EC 2.5.1.81
   Geranylgeranyl diphosphate + Isopentenyldiphosphate -> pendp + PPi + H+  (cytosol)
   Genes: SHO49437.1 or SHO49427.1 or SHO49441.1
Subsystem: ophiobolin F biosynthesis

1. acyl-coenzyme A ligase, EC 6.2.1.3
   ATP + CoA + ocdca -> strcoa + PPi + AMP + H+  (cytosol)
   Genes: SHO50967.1 or SHO53544.1 or SHO53567.1 or SHO53319.1 or SHO48380.1 or SHO53584.1
2. acyl-coenzyme A ligase, EC 6.2.1.3
   ATP + CoA + Myristic acid -> PPi + AMP + H+ + Myristoyl-CoA  (cytosol)
   Genes: SHO50967.1 or SHO53544.1 or SHO53567.1 or SHO53319.1 or SHO48380.1 or SHO53584.1
Subsystem: long-chain fatty acid activation

1. 4-Nitrophenyl phosphate phosphohydrolase, EC 3.1.3.1, 3.1.3.2, 3.1.3.41
   4-Nitrophenyl phosphate + H2O -> PNP + Phosphate  (cytosol)
   Genes: SHO44838.1 or SHO53758.1 or SHO53931.1 or SHO46125.1
Subsystem: Aminobenzoate degradation

1. (R)-3-Hydroxytetradecanoly-[acyl-carrier-protein]:UDP-N-acetyl-glucosamine 3-O-(3-hydroxytetradecanoyl)transferase, EC 2.3.1.129
   UDP-N-acetylglucosamine + H+ + HMA -> UDP-3-O-(beta-hydroxymyristoyl)-N-acetylglucosamine + ACP  (cytosol)
   Genes: SHO46092.1 or SHO51871.1
Subsystem: Lipopolysaccharide biosynthesis

1. acyl-[acyl-carrier-protein] synthetase  (n-C10:0), EC 6.2.1.20
   Decanoate + ATP + ACP -> PPi + AMP + H+ + Decanoyl-ACP  (cytosol)
   Genes: SHO46092.1 or SHO51871.1
Subsystem: 9-decynoate biosynthesis

1. ATP:Sedoheptulose 7-phosphate 1-phosphotransferase, EC 2.7.1.11
   ATP + Sedoheptulose7-phosphate -> ADP + H+ + Sedoheptulose 1,7-bisphosphate  (cytosol)
   Genes: SHO48845.1
Subsystem: sedoheptulose bisphosphate bypass

1. thiamin phosphate synthase, EC 2.5.1.3
   (2R,5Z)-4-methyl-5-[2-(phosphonatooxy)ethylidene]-2,5-dihydro-1,3-thiazole-2-carboxylate + 2 H+ + 4-Amino-2-methyl-5-diphosphomethylpyrimidine -> CO2 + PPi + Thiamine phosphate  (cytosol)
   Genes: SHO52443.1
Subsystem: thiamine diphosphate biosynthesis I (E. coli)

1. adenylyltransferase and sulfurtransferase MOCS3, EC 2.7.7.80
   Carboxyadenylated-MPT-synthases + PPi -> MPT-Synthases + ATP  (cytosol)
   Genes: SHO53552.1
Subsystem: molybdenum cofactor biosynthesis

1. rxn46694_c0, EC 2.5.1.129
   FMNH2 + DMAP <-> 3,3,4,5-tetramethyl-7-[(2S,3S,4R)-2,3,4-trihydroxy-5-(phosphonatooxy)pentyl]-2,3-dihydro-1H,7H-naphtho[1,8-fg]pteridine-9,11(8H,10H)-dione + Phosphate  (cytosol)
   Genes: SHO52859.1
Subsystem: prenylated FMNH2 biosynthesis

1. ATP:[ThiS] adenylyltransferase, EC 2.7.7.73, 2.7.7.M15
   Adenylated-ThiS-Proteins + PPi -> C-terminal Gly-Gly residue + ATP  (cytosol)
   Genes: SHO47706.1
Subsystem: thiazole biosynthesis II (aerobic bacteria)

1. pyruvate:NAD+ 2-oxidoreductase (CoA-acetylating), EC 1.2.1.-, 1.2.1.M10, 1.2.4.1
   NAD + CoA + Pyruvate -> NADH + CO2 + Acetyl-CoA  (cytosol)
   Genes: SHO44926.1
Subsystem: pyruvate fermentation to acetate and lactate I

1. rxn43581_c0, EC 1.17.7.3
   Oxidized-flavodoxins + H2O + 1-Hydroxy-2-methyl-2-butenyl 4-diphosphate <-> Reduced-flavodoxins + 2 H+ + 2-C-methyl-D-erythritol2-4-cyclodiphosphate  (cytosol)
   Genes: SHO50259.1
Subsystem: methylerythritol phosphate pathway I

1. UDP-2-acetamido-2,6-dideoxy-beta-L-talose 2-epimerase, EC 5.1.3.28
   UDP-2-acetamido-2,6-dideoxy-beta-L-talose <-> UDP-2-acetamido-2,6-dideoxy-L-galactose(2-)  (cytosol)
   Genes: SHO45650.1
Subsystem: UDP-N-acetyl-beta-L-fucosamine biosynthesis

1. maltodextrin phosphorylase, EC 2.4.1.1
   Phosphate + Maltotetraose -> Glucose-1-phosphate + Amylotriose  (cytosol)
   Genes: SHO53882.1 or SHO52932.1 or SHO53879.1
Subsystem: glycogen degradation I

1. rxn02989
   2-Amino-3-carboxymuconate semialdehyde -> H2O + Quinolinate  (cytosol)
Subsystem: Tryptophan metabolism

1. RXN-8243
   H2O2 + 2-Oxo-6-aminocaproate -> 5-Aminopentanoate + H2O + CO2  (cytosol)
Subsystem: L-lysine degradation VII

1. UDP-N-acetyl-D-glucosamine:undecaprenyl-phosphate N-acetyl-D-glucosamine phosphotransferase, EC 2.7.8.33
   UDP-N-acetylglucosamine + Undecaprenylphosphate -> UMP + Undecaprenyl diphospho N-acetyl-glucosamine  (cytosol)
Subsystem: enterobacterial common antigen biosynthesis

1. UDPglucose:D-glucose-6-phosphate 1-alpha-D-glucosyltransferase, EC 2.4.1.15
   UDP + Trehalose 6-phosphate -> UDP-glucose + D-glucose-6-phosphate  (cytosol)
Subsystem: trehalose biosynthesis I

1. pyridoxal 5'-phosphate synthase (glutamine hydrolyzing), EC 4.3.3.6
   L-Glutamine + ribose-5-phosphate + Glyceraldehyde3-phosphate -> 3 H2O + Phosphate + Pyridoxal phosphate + L-Glutamate + H+  (cytosol)
Subsystem: pyridoxal 5'-phosphate biosynthesis II

1. L-tyrosine:pyruvate aminotransferase, EC 2.6.1.58
   Pyruvate + L-Tyrosine -> L-Alanine + p-hydroxyphenylpyruvate  (cytosol)
Subsystem: Tyrosine metabolism

1. rxn45106_c0, EC 2.6.1.58
   Pyruvate + L-Histidine -> L-Alanine  (cytosol)
Subsystem: L-histidine degradation V

1. coupling factors (F0, F1 and CF1), EC 3.6.3.14, 7.1.2.2
   ADP [cytosol] + Phosphate [cytosol] + 4 H+ [extracellular space] -> H2O [cytosol] + ATP [cytosol] + 3 H+ [cytosol]
Subsystem: ATP biosynthesis